One subsystem of Path2Models BMID000000142099, a genome-scale metabolic model of Ignavibacterium album (strain DSM 19864 / JCM 16511 / NBRC 101810 / Mat9-16): 4 reactions and 3 genes.
The model assigns no subsystems; reactions are grouped by the KEGG pathway of their KEGG reaction, so a group may be only a fragment of its pathway. Arrows are two-way because the pipeline did not curate directions.

1. Donor:hydrogen-peroxide oxidoreductase, EC 1.11.1.21, 1.11.1.7
   4-hydroxycinnamyl alcohol ⇌ p-hydroxyphenyl lignin  (intracellular)
   Genes: IALB_0054

2. Donor:hydrogen-peroxide oxidoreductase, EC 1.11.1.21, 1.11.1.7
   coniferol ⇌ guaiacyl lignin  (intracellular)
   Genes: IALB_0054

3. Donor:hydrogen-peroxide oxidoreductase, EC 1.11.1.21, 1.11.1.7
   sinapyl alcohol ⇌ syringal lignin  (intracellular)
   Genes: IALB_0054

4. beta-D-Glucosyl-2-coumarinate glucohydrolase, EC 3.2.1.21
   H2O + cis-beta-D-glucosyl-2-hydroxycinnamate ⇌ cis-2-coumarate + D-glucopyranose  (intracellular)
   Genes: IALB_2579 or IALB_2594

Genes: IALB_0054, IALB_2579, IALB_2594

Subsystem: Phenylpropanoid biosynthesis